Terpenoid backbone biosynthesis in Acinetobacter baumannii ABNIH15
Subsystem of AGORA2 Acinetobacter baumannii ABNIH15, a genome-scale metabolic model of Acinetobacter baumannii ABNIH15, version 2.01. It holds 14 reactions and 8 genes.

1. 1-deoxy-D-xylulose 5-phosphate synthase, EC 4.1.3.37
   Glyceraldehyde 3-phosphate + H+ + Pyruvate => CO2 + 1-deoxy-D-xylulose 5-phosphate  (cytosol)
   Genes: 1094479.3.493.peg
   MetaNetX MNXR55306

2. 1-deoxy-D-xylulose reductoisomerase, reversible, EC 1.1.1.267
   1-deoxy-D-xylulose 5-phosphate + H+ + NADPH <=> 2-C-methyl-D-erythritol 4-phosphate + NADP+  (cytosol)
   Genes: ABNIH15_RS32190
   MetaNetX MNXR1818

3. 2-C-methyl-D-erythritol 4-phosphate cytidylyltransferase, EC 2.7.7.60
   2-C-methyl-D-erythritol 4-phosphate + CTP + H+ => 4-(cytidine 5-diphospho)-2-C-methyl-D-erythritol + Diphosphate  (cytosol)
   Genes: ABNIH15_RS23965
   MetaNetX MNXR69431

4. 4-(cytidine 5-diphospho)-2-C-methyl-D-erythritol kinase, EC 2.7.1.148
   4-(cytidine 5-diphospho)-2-C-methyl-D-erythritol + ATP => 2-phospho-4-(cytidine 5-diphospho)-2-C-methyl-D-erythritol + ADP + H+  (cytosol)
   Genes: ABNIH15_RS31420
   MetaNetX MNXR1102

5. 2-C-methyl-D-erythritol 2,4-cyclodiphosphate synthase, EC 4.6.1.12
   2-phospho-4-(cytidine 5-diphospho)-2-C-methyl-D-erythritol => 2-C-methyl-D-erythritol 2,4-cyclodiphosphate + CMP  (cytosol)
   Genes: ABNIH15_RS32245
   MetaNetX MNXR3474

6. 2C-methyl-D-erythritol 2,4 cyclodiphosphate dehydratase, EC 1.17.7.1
   2-C-methyl-D-erythritol 2,4-cyclodiphosphate + NADH => 1-hydroxy-2-methyl-2-(E)-butenyl 4-diphosphate + H2O + NAD+  (cytosol)
   Genes: ABNIH15_RS30685
   MetaNetX MNXR55700

7. 1-hydroxy-2-methyl-2-(E)-butenyl 4-diphosphate reductase (dmpp), EC 1.17.1.2
   1-hydroxy-2-methyl-2-(E)-butenyl 4-diphosphate + H+ + NADH => Dimethylallyl diphosphate + H2O + NAD+  (cytosol)
   Genes: ABNIH15_RS28005
   MetaNetX MNXR68731

8. 4-hydroxy-3-methylbut-2-enyl diphosphate reductase (NADP), reversible, EC 1.17.1.2
   1-hydroxy-2-methyl-2-(E)-butenyl 4-diphosphate + H+ + NADPH <=> Dimethylallyl diphosphate + H2O + NADP+  (cytosol)
   Genes: ABNIH15_RS28005
   MetaNetX MNXR71767

9. 1-hydroxy-2-methyl-2-(E)-butenyl 4-diphosphate reductase (ipdp), EC 1.17.1.2
   1-hydroxy-2-methyl-2-(E)-butenyl 4-diphosphate + H+ + NADH => H2O + Isopentenyl diphosphate + NAD+  (cytosol)
   Genes: ABNIH15_RS28005
   MetaNetX MNXR55660

10. all-trans-Heptaprenyltransferase, EC 2.5.1.90
   all-trans-Heptaprenyl diphosphate + Isopentenyl diphosphate => all-trans-Octaprenyl diphosphate + Diphosphate  (cytosol)
   MetaNetX MNXR74518

11. trans-hexaprenyltranstransferase, EC 2.5.1.30
   all-trans-Hexaprenyl diphosphate + Isopentenyl diphosphate => all-trans-Heptaprenyl diphosphate + Diphosphate  (cytosol)
   MetaNetX MNXR69238

12. Hexaprenyl-pyrophosphate-synthase, EC 2.5.1.83
   Farnesyl diphosphate + 3 Isopentenyl diphosphate => all-trans-Hexaprenyl diphosphate + 3 Diphosphate  (cytosol)
   MetaNetX MNXR57406

13. isopentenyl-diphosphateNAD(P)+ oxidoreductase, EC 1.17.1.2
   1-hydroxy-2-methyl-2-(E)-butenyl 4-diphosphate + H+ + NADPH => H2O + Isopentenyl diphosphate + NADP+  (cytosol)
   Genes: ABNIH15_RS28005
   MetaNetX MNXR57060

14. solanesyl-diphosphate:4-hydroxybenzoate nonaprenyltransferase
   4-hydroxybenzoate + all-trans-Nonaprenyl diphosphate; solanesyl diphosphate <=> Nonaprenyl-4-hydroxybenzoate + Diphosphate  (cytosol)
   Genes: ABNIH15_RS30785

Genes: ABNIH15_RS31420, ABNIH15_RS28005, ABNIH15_RS32190, 1094479.3.493.peg, ABNIH15_RS30685, ABNIH15_RS32245, ABNIH15_RS23965, ABNIH15_RS30785